AGORA2 Eubacterium rectale ERR1203958: genome-scale metabolic model of Eubacterium rectale ERR1203958 (version 2.01)
AGORA2 reconstructs the metabolism of human-associated microbes: drafts from KBase/ModelSEED refined with the DEMETER pipeline (Heinken et al. 2023, PMID 36658342).

The model has 1143 reactions, 1015 metabolites and 632 genes. Metabolites by compartment: cytosol 886, extracellular space 129.

Subsystems (reactions, genes):
- Glycerophospholipid metabolism: 181, 23
- Exchange/demand reaction: 141, 104
- Transport, extracellular: 132, 86
- Fatty acid synthesis: 107, 9
- Cell wall biosynthesis: 43, 19
- Nucleotide interconversion: 35, 28
- Glycolysis/gluconeogenesis: 31, 30
- Vitamin B12 metabolism: 26, 14
- Valine, leucine, and isoleucine metabolism: 22, 15
- Starch and sucrose metabolism: 21, 14
- Ubiquinone and other terpenoid-quinone biosynthesis: 18, 0
- Peptide metabolism: 18, 3
- Arginine and proline metabolism: 15, 17
- NAD metabolism: 15, 12
- Pentose phosphate pathway: 15, 19
- Pyruvate metabolism: 14, 18
- Citric acid cycle: 14, 5
- Terpenoid backbone biosynthesis: 14, 9
- Methionine and cysteine metabolism: 13, 14
- Glycine, serine, alanine, and threonine metabolism: 13, 12
- Pyrimidine synthesis: 12, 18
- Folate metabolism: 11, 7
- Purine synthesis: 11, 9
- Histidine metabolism: 11, 11
- Phenylalanine metabolism: 11, 13
- CoA synthesis: 10, 7
- Aminosugar metabolism: 10, 12
- Purine catabolism: 9, 8
- Tryptophan metabolism: 9, 8
- Fatty acid oxidation: 9, 5
- Vitamin B2 metabolism: 9, 8
- Lysine metabolism: 8, 6
- Vitamin B6 metabolism: 8, 7
- Thiamine metabolism: 8, 11
- Plant polysaccharide degradation: 8, 5
- Pentose and glucuronate interconversions: 8, 8
- Reactions with no subsystem: 7, 16
- Heme synthesis: 7, 3
- Butanoate metabolism: 6, 2
- Urea cycle: 6, 7
- Alanine and aspartate metabolism: 6, 6
- Pyrimidine catabolism: 6, 6
- Glutamate metabolism: 6, 10
- Galactose metabolism: 5, 9
- Propanoate metabolism: 4, 5
- Beta-alanine metabolism: 4, 2
- Nucleotide salvage pathway: 4, 3
- Glutathione metabolism: 4, 3
- Cholesterol metabolism: 4, 3
- Fructose and mannose metabolism: 4, 8
- Glyoxylate and dicarboxylate metabolism: 4, 8
- Unassigned: 4, 5
- Sulfur metabolism: 3, 6
- Tyrosine metabolism: 3, 4
- Biotin metabolism: 2, 2
- Nucleotide sugar metabolism: 2, 2
- Lipopolysaccharide biosynthesis: 2, 2
- tRNA Charging: 2, 1
- Biosynthesis of siderophore group nonribosomal peptides: 2, 2
- Miscellaneous: 1, 0
- Inositol phosphate metabolism: 1, 1
- Naphthalene degradation: 1, 1
- Oxidative phosphorylation: 1, 1
- Selenoamino acid metabolism: 1, 1
- ROS detoxification: 1, 3